One subsystem of Path2Models BMID000000142184, a genome-scale metabolic model of Pseudomonas putida HB3267: 4 reactions and 2 genes.
The model assigns no subsystems; reactions are grouped by the KEGG pathway of their KEGG reaction, so a group may be only a fragment of its pathway. Arrows are two-way because the pipeline did not curate directions.

1. Donor:hydrogen-peroxide oxidoreductase, EC 1.11.1.21, 1.11.1.7
   4-hydroxycinnamyl alcohol ⇌ p-hydroxyphenyl lignin  (intracellular)
   Genes: B479_15735

2. Donor:hydrogen-peroxide oxidoreductase, EC 1.11.1.21, 1.11.1.7
   coniferol ⇌ guaiacyl lignin  (intracellular)
   Genes: B479_15735

3. Donor:hydrogen-peroxide oxidoreductase, EC 1.11.1.21, 1.11.1.7
   sinapyl alcohol ⇌ syringal lignin  (intracellular)
   Genes: B479_15735

4. beta-D-Glucosyl-2-coumarinate glucohydrolase, EC 3.2.1.21
   H2O + cis-beta-D-glucosyl-2-hydroxycinnamate ⇌ cis-2-coumarate + D-glucopyranose  (intracellular)
   Genes: B479_21365

Genes: B479_15735, B479_21365

Subsystem: Phenylpropanoid biosynthesis